Mergem of  translated to metanetx (mergem v1.1.0) (natJimenez/eukaryo_methods): L-proline biosynthesis II (from arginine)
Organism: an organism or community that the file does not name
4 reactions and 6 genes.

1. arginine deiminase (MNXR95941)
   H2O + L-arginine <=> ammonium + L-citrulline  (cytosol)
   Genes: gp_EGW__ONE____FIVE____TWO____ONE____THREE______FOUR____SIX______ONE__ or gp_EGW__ONE____TWO____THREE____NINE____EIGHT______FOUR____SIX______ONE__

2. ornithine carbamoyltransferase (MNXR102137)
   L-ornithine + carbamoyl phosphate <=> H+ + L-citrulline + phosphate  (cytosol)
   Genes: gp_EGV__NINE____SIX____FIVE____FOUR____THREE______FOUR____SIX______ONE__

3. Ornithine--oxo-glutarate aminotransferase (MNXR102220)
   L-ornithine + 2-oxoglutarate <=> L-glutamate + L-glutamate-5-semialdehyde  (cytosol)
   Genes: gp_EGW__ZERO____ZERO____EIGHT____SEVEN____THREE______FOUR____SIX______ONE__

4. pyrroline-5-carboxylate reductase (MNXR116172)
   (S)-1-pyrroline-5-carboxylate + NAD(P)H + 2 H+ => L-proline + NAD(P)+  (cytosol)
   Genes: gp_EGW__ZERO____SIX____TWO____SIX____EIGHT______FOUR____SIX______ONE__ or gp_EGW__ONE____ONE____ONE____SEVEN____TWO______FOUR____SIX______ONE__